KBase model GCF_000511405.1: Pantothenate and CoA biosynthesis
Organism: Paenibacillus larvae subsp. larvae DSM 25430
11 reactions and 10 genes.
The model file names no subsystems; reactions are grouped by the subsystem or pathway that their identifiers have in BiGG, VMH, KEGG or MetaCyc, so a group may be only a fragment of its pathway.

- CoA + apo-ACP ⇌ Adenosine 3-5-bisphosphate + ACP in the cytosol. CoA:apo-[acyl-carrier-protein] pantetheinephosphotransferase (EC 2.7.8.-, 2.7.8.7), encoded by ERIC2_RS03120.
- ATP + PAN ⇌ ADP + H+ + 4-phosphopantothenate in the cytosol. ATP:pantothenate 4'-phosphotransferase (EC 2.7.1.33), encoded by ERIC2_RS18900 or ERIC2_RS13620.
- CTP + L-Cysteine + 4-phosphopantothenate → PPi + CMP + 2 H+ + (R)-4'-Phosphopantothenoyl-L-cysteine in the cytosol. (R)-4'-Phosphopantothenate:L-cysteine ligase (EC 6.3.2.5), encoded by ERIC2_RS10815.
- H+ + (R)-4'-Phosphopantothenoyl-L-cysteine → CO2 + Phosphopantetheine in the cytosol. N-[(R)-4'-Phosphopantothenoyl]-L-cysteine carboxy-lyase (EC 4.1.1.36), encoded by ERIC2_RS10815.
- ATP + Phosphopantetheine ⇌ PPi + Dephospho-CoA in the cytosol. ATP:pantetheine-4'-phosphate adenylyltransferase (EC 2.7.7.3), encoded by ERIC2_RS10545.
- ATP + Dephospho-CoA → ADP + CoA + H+ in the cytosol. ATP:dephospho-CoA 3'-phosphotransferase (EC 2.7.1.24), encoded by ERIC2_RS16250.
- ATP + L-Cysteine + 4-phosphopantothenate → PPi + AMP + 2 H+ + (R)-4'-Phosphopantothenoyl-L-cysteine in the cytosol. (R)-4'-Phosphopantothenate:L-cysteine ligase (EC 6.3.2.5, 6.3.2.51), encoded by ERIC2_RS10815.
- NADP + Pantoate ⇌ NADPH + H+ + 2-Dehydropantoate in the cytosol. (R)-Pantoate:NADP+ 2-oxidoreductase (EC 1.1.1.169), encoded by ERIC2_RS17485 or ERIC2_RS11865.
- H2O + 3-Methyl-2-oxobutanoate + 5-10-Methylenetetrahydrofolate ⇌ Tetrahydrofolate + 2-Dehydropantoate in the cytosol. 5,10-Methylenetetrahydrofolate:3-methyl-2-oxobutanoate hydroxymethyltransferase (EC 2.1.2.11), encoded by ERIC2_RS06715.
- NADPH + H+ + ALCTT ⇌ NADP + 2,3-Dihydroxy-isovalerate in the cytosol. 2,3-Dihydroxy-3-methylbutanoate:NADP+ oxidoreductase (isomerizing) (EC 1.1.1.86), encoded by ERIC2_RS17485.
- 2,3-Dihydroxy-isovalerate → H2O + 3-Methyl-2-oxobutanoate in the cytosol. 2,3-Dihydroxy-3-methylbutanoate hydro-lyase (EC 4.2.1.9), encoded by ERIC2_RS07735.